Cardiolipin Biosynthesis CL(12:0/15:0/15:0/17:0) (SMP0264689)

Organism: Mus musculus
Category: Metabolite Pathway / Metabolic

Description:
Cardiolipin (CL) is an important component of the inner mitochondrial membrane where it constitutes about 20% of the total lipid composition. It is essential for the optimal function of numerous enzymes that are involved in mitochondrial energy metabolism (Wikipedia). Cardiolipin biosynthesis occurs mainly in the mitochondria, but there also exists an alternative synthesis route for CDP-diacylglycerol that takes place in the endoplasmic reticulum. This second route may supplement this pathway. All membrane-localized enzymes are coloured dark green in the image. First, dihydroxyacetone phosphate (or glycerone phosphate) from glycolysis is used by the cytosolic enzyme glycerol-3-phosphate dehydrogenase [NAD(+)] to synthesize sn-glycerol 3-phosphate. Second, the mitochondrial outer membrane enzyme glycerol-3-phosphate acyltransferase esterifies an acyl-group to the sn-1 position of sn-glycerol 3-phosphate to form 1-acyl-sn-glycerol 3-phosphate (lysophosphatidic acid or LPA). Third, the enzyme 1-acyl-sn-glycerol-3-phosphate acyltransferase converts LPA into phosphatidic acid (PA or 1,2-diacyl-sn-glycerol 3-phosphate) by esterifying an acyl-group to the sn-2 position of the glycerol backbone. PA is then transferred to the inner mitochondrial membrane to continue cardiolipin synthesis. Fourth, magnesium-dependent phosphatidate cytidylyltransferase catalyzes the conversion of PA into CDP-diacylglycerol. Fifth, CDP-diacylglycerol--glycerol-3-phosphate 3-phosphatidyltransferase synthesizes phosphatidylglycerophosphate (PGP). Sixth, phosphatidylglycerophosphatase and protein-tyrosine phosphatase dephosphorylates PGP to form phosphatidylglycerol (PG). Last, cardiolipin synthase catalyzes the synthesis of cardiolipin by transferring a phosphatidyl group from a second CDP-diacylglycerol to PG. It requires a divalent metal cation cofactor.

References:
PMID 3027100, PMID 3755721, PMID 3015943, PMID 1721057, PMID 16682971, PMID 16141072